One subsystem of AGORA2 Enterococcus faecalis 7330257 1, a genome-scale metabolic model of Enterococcus faecalis 7330257 1, version 2.01: 7 reactions and 7 genes.

1. 4-hydroxy-tetrahydrodipicolinate synthase
   L-Aspartate 4-semialdehyde + Pyruvate <-> 4-hydroxy-tetrahydrodipicolinate + Water + proton  (cytosol)
   Genes: 1151201.3.129.peg or 1151201.3.1719.peg

2. 4-hydroxy-tetrahydrodipicolinate reductase
   4-hydroxy-tetrahydrodipicolinate + proton + Nicotinamide adenine dinucleotide - reduced <-> Water + Nicotinamide adenine dinucleotide + 2,3,4,5-Tetrahydrodipicolinate  (cytosol)
   Genes: 1151201.3.423.peg

3. L,L-diaminopimelate aminotransferase (irreversible)
   L-glutamate + Water + proton + 2,3,4,5-Tetrahydrodipicolinate -> LL-2,6-Diaminoheptanedioate + 2-Oxoglutarate  (cytosol)
   Genes: 1151201.3.81.peg

4. diaminopimelate epimerase, EC 5.1.1.7
   LL-2,6-Diaminoheptanedioate <-> meso-2,6-Diaminoheptanedioate  (cytosol)
   Genes: Q9W_RS13690
   MetaNetX MNXR1432

5. Acetyl-L,L-diaminopimelate aminotransferase, EC 2.6.1.-
   2-Oxoglutarate + N6-Acetyl-LL-2,6-diaminoheptanedioate <-> N Acetyl L 2 amino 6 oxopimelate + L-glutamate  (cytosol)
   Genes: 1151201.3.82.peg
   MetaNetX MNXR36038

6. N-acetyl-L,L-diaminopimelate deacetylase irreversible
   Water + N6-Acetyl-LL-2,6-diaminoheptanedioate -> LL-2,6-Diaminoheptanedioate + Acetate  (cytosol)
   Genes: 1151201.3.2020_17.peg

7. lysine decarboxylase, EC 4.1.1.18
   proton + L-lysine -> 1,5-Diaminopentane + Carbon dioxide  (cytosol)
   MetaNetX MNXR3346

Genes: 1151201.3.81.peg, 1151201.3.423.peg, 1151201.3.129.peg, 1151201.3.1719.peg, 1151201.3.82.peg, 1151201.3.2020_17.peg, Q9W_RS13690

Subsystem: Lysine metabolism